Pathway: Pyrimidine metabolism - Bacillus cereus ATCC 10987
KEGG pathway bca00240
Organism: Bacillus cereus ATCC 10987 (Prokaryotes > Bacteria > Bacilli > Bacillus)
Genes are placed on KEGG's reference pathway by orthology. The organism may not use every step.
Class: Metabolism > Nucleotide metabolism

## Pyrimidine ribonucleotide biosynthesis, UMP => UDP/UTP,CDP/CTP (module M00052, complete in this genome)
1) UMP <=> UDP. ATP + UMP <=> ADP + UDP (R00158, EC 2.7.4.22). Catalysed by uridylate kinase: pyrH (BCE_1870), BCE_3866.
2) UDP <=> UTP. ATP + UDP <=> ADP + UTP (R00156, EC 2.7.4.6). Catalysed by nucleoside-diphosphate kinase: BCE_1642.
3) UTP => CTP. ATP + UTP + Ammonia <=> ADP + Orthophosphate + CTP (R00571, EC 6.3.4.2). Catalysed by CTP synthase: ctrA (BCE_5468). Alternatively: ATP + UTP + L-Glutamine + H2O <=> ADP + Orthophosphate + CTP + L-Glutamate (R00573, EC 6.3.4.2). Catalysed by CTP synthase: ctrA.
4) CTP <=> CDP. ATP + CDP <=> ADP + CTP (R00570, EC 2.7.4.6). Catalysed by nucleoside-diphosphate kinase: BCE_1642.

## Deoxyribonucleotide biosynthesis, ADP/GDP/CDP/UDP => dATP/dGTP/dCTP/dUTP (module M00053, complete in this genome)
1) ADP => dADP. dADP + Thioredoxin disulfide + H2O <=> Thioredoxin + ADP (R02017, EC 1.17.4.1). Catalysed by ribonucleoside-diphosphate reductase alpha chain: nrdE (BCE_1470); ribonucleoside-diphosphate reductase beta chain: nrdF (BCE_1471).
2) dADP => dATP. ATP + dADP <=> ADP + dATP (R01137, EC 2.7.4.6). Catalysed by nucleoside-diphosphate kinase: BCE_1642.
3) New starting compound: GDP => dGDP. dGDP + Thioredoxin disulfide + H2O <=> GDP + Thioredoxin (R02019, EC 1.17.4.1). Catalysed by ribonucleoside-diphosphate reductase alpha chain: nrdE; ribonucleoside-diphosphate reductase beta chain: nrdF.
4) dGDP => dGTP. ATP + dGDP <=> ADP + dGTP (R01857, EC 2.7.4.6). Catalysed by nucleoside-diphosphate kinase: BCE_1642.
5) New starting compound: CDP => dCDP. dCDP + Thioredoxin disulfide + H2O <=> Thioredoxin + CDP (R02024, EC 1.17.4.1). Catalysed by ribonucleoside-diphosphate reductase alpha chain: nrdE; ribonucleoside-diphosphate reductase beta chain: nrdF.
6) dCDP <=> dCTP. ATP + dCDP <=> ADP + dCTP (R02326, EC 2.7.4.6). Catalysed by nucleoside-diphosphate kinase: BCE_1642.
7) New starting compound: UDP => dUDP. dUDP + Thioredoxin disulfide + H2O <=> Thioredoxin + UDP (R02018, EC 1.17.4.1). Catalysed by ribonucleoside-diphosphate reductase alpha chain: nrdE; ribonucleoside-diphosphate reductase beta chain: nrdF.
8) dUDP <=> dUTP. ATP + dUDP <=> ADP + dUTP (R02331, EC 2.7.4.6). Catalysed by nucleoside-diphosphate kinase: BCE_1642.

## De novo pyrimidine biosynthesis, glutamine (+ PRPP) => UMP (module M00051, partly present)
1) L-Glutamine => Carbamoyl phosphate. 2 ATP + L-Glutamine + HCO3- + H2O <=> 2 ADP + Orthophosphate + L-Glutamate + Carbamoyl phosphate (R00575, EC 6.3.5.5). Catalysed by carbamoyl-phosphate synthase large subunit: carB (BCE_3931); carbamoyl-phosphate synthase small subunit: carA (BCE_3932).
2) Carbamoyl phosphate => N-Carbamoyl-L-aspartate. Carbamoyl phosphate + L-Aspartate <=> Orthophosphate + N-Carbamoyl-L-aspartate (R01397, EC 2.1.3.2). Catalysed by aspartate carbamoyltransferase catalytic subunit: pyrB (BCE_3934).
3) N-Carbamoyl-L-aspartate <=> (S)-Dihydroorotate. (S)-Dihydroorotate + H2O <=> N-Carbamoyl-L-aspartate (R01993, EC 3.5.2.3). Catalysed by dihydroorotase: BCE_5003, pyrC (BCE_3933).
4) (S)-Dihydroorotate <=> Orotate. (S)-Dihydroorotate + NAD+ <=> Orotate + H+ + NADH (R01869, EC 1.3.1.14). Catalysed by dihydroorotate dehydrogenase electron transfer subunit: pyrK (BCE_3930); dihydroorotate dehydrogenase (NAD+) catalytic subunit: pyrD (BCE_3929).
5) Orotate + 5-Phospho-alpha-D-ribose 1-diphosphate <=> Orotidine 5'-phosphate. Orotidine 5'-phosphate + Diphosphate <=> Orotate + 5-Phospho-alpha-D-ribose 1-diphosphate (R01870, EC 2.4.2.10). Catalysed by orotate phosphoribosyltransferase: BCE_0690, pyrE (BCE_3927).
6) Orotidine 5'-phosphate => UMP. Orotidine 5'-phosphate <=> UMP + CO2 (R00965, EC 4.1.1.23). Catalysed by orotidine-5'-phosphate decarboxylase: pyrF (BCE_3928).

## Pyrimidine deoxyribonucleotide biosynthesis, UDP => dTTP (module M00938, partly present)
1) UDP => dUDP. Reaction R02018 (nrdE, nrdF), as in step 7 of module M00053.
2) dUDP <=> dUTP. Reaction R02331 (BCE_1642), as in step 8 of module M00053.
3) dUTP => dUMP. Reaction R02100. No gene is listed for this step.
4) dUMP => dTMP. dUMP + 5,10-Methylenetetrahydrofolate <=> Dihydrofolate + dTMP (R02101, EC 2.1.1.45). Catalysed by thymidylate synthase: thyA (BCE_2266).
5) dTMP => dTDP. ATP + dTMP <=> ADP + dTDP (R02094, EC 2.7.4.9). Catalysed by dTMP kinase: tmk (BCE_0028).
6) dTDP <=> dTTP. ATP + dTDP <=> ADP + dTTP (R02093, EC 2.7.4.6). Catalysed by nucleoside-diphosphate kinase: BCE_1642.

## Further reactions
  Uracil => UMP. UMP + Diphosphate <=> Uracil + 5-Phospho-alpha-D-ribose 1-diphosphate (R00966, EC 2.4.2.9). Catalysed by uracil phosphoribosyltransferase: upp (BCE_5440); pyrimidine operon attenuation protein / uracil phosphoribosyltransferase: pyrR (BCE_3936).
  UMP => Uridine. UMP + H2O <=> Uridine + Orthophosphate (R00963, EC 3.1.3.5). Catalysed by 5'-nucleotidase: BCE_5113, BCE_4169; 5'-nucleotidase / UDP-sugar diphosphatase: BCE_3157.
  Uridine => UMP. ATP + Uridine <=> ADP + UMP (R00964, EC 2.7.1.48). Catalysed by uridine kinase: BCE_3045, udk (BCE_4462).
  Uridine => UMP. UTP + Uridine <=> UDP + UMP (R00967). Catalysed by uridine kinase: BCE_3045, udk.
  Uridine => UMP. GTP + Uridine <=> GDP + UMP (R00968, EC 2.7.1.48). Catalysed by uridine kinase: BCE_3045, udk.
  Uridine => UMP. ITP + Uridine <=> IDP + UMP (R00970). Catalysed by uridine kinase: BCE_3045, udk.
  Uridine <=> Uracil. Uridine + Orthophosphate <=> Uracil + alpha-D-Ribose 1-phosphate (R01876, EC 2.4.2.2). Catalysed by pyrimidine-nucleoside phosphorylase: pyn (BCE_1977), pyn (BCE_4154).
  Uridine => UMP. dGTP + Uridine <=> dGDP + UMP (R01880). Catalysed by uridine kinase: BCE_3045, udk.
  Uridine => UMP. dTTP + Uridine <=> dTDP + UMP (R02097). Catalysed by uridine kinase: BCE_3045, udk.
  Uridine => UMP. dCTP + Uridine <=> dCDP + UMP (R02327). Catalysed by uridine kinase: BCE_3045, udk.
  Uridine => UMP. dUTP + Uridine <=> dUDP + UMP (R02332). Catalysed by uridine kinase: BCE_3045, udk.
  dUMP => dUDP. ATP + dUMP <=> ADP + dUDP (R02098, EC 2.7.4.9). Catalysed by dTMP kinase: tmk.
  dUMP => Deoxyuridine. dUMP + H2O <=> Deoxyuridine + Orthophosphate (R02102, EC 3.1.3.5). Catalysed by 5'-nucleotidase: BCE_5113, BCE_4169; 5'-nucleotidase / UDP-sugar diphosphatase: BCE_3157.
  Deoxyuridine => dUMP. ATP + Deoxyuridine <=> ADP + dUMP (R02099, EC 2.7.1.21). Catalysed by thymidine kinase: tdk (BCE_5457).
  Deoxyuridine <=> Uracil. Deoxyuridine + Orthophosphate <=> Uracil + 2-Deoxy-D-ribose 1-phosphate (R02484, EC 2.4.2.2). Catalysed by pyrimidine-nucleoside phosphorylase: pyn.
  dTMP => Thymidine. dTMP + H2O <=> Thymidine + Orthophosphate (R01569, EC 3.1.3.5). Catalysed by 5'-nucleotidase: BCE_5113, BCE_4169; 5'-nucleotidase / UDP-sugar diphosphatase: BCE_3157.
  Thymidine => dTMP. ATP + Thymidine <=> ADP + dTMP (R01567, EC 2.7.1.21). Catalysed by thymidine kinase: tdk.
  Thymidine <=> Thymine + 2-Deoxy-D-ribose 1-phosphate. Thymidine + Orthophosphate <=> Thymine + 2-Deoxy-D-ribose 1-phosphate (R01570, EC 2.4.2.2). Catalysed by pyrimidine-nucleoside phosphorylase: pyn.
  dTTP => dTMP. dTTP + H2O <=> dTMP + Diphosphate (R11323, EC 3.6.1.-). Catalysed by nucleoside triphosphate pyrophosphatase: maF (BCE_4546).
  UTP => UMP. UTP + H2O <=> UMP + Diphosphate (R00662, EC 3.6.1.-). Catalysed by nucleoside triphosphate pyrophosphatase: maF.
  UTP => dUTP. UTP + Formate <=> dUTP + CO2 + H2O (R11635, EC 1.1.98.6). Catalysed by ribonucleoside-triphosphate reductase (formate): BCE_3622.
  CTP => CMP. CTP + H2O <=> CMP + Diphosphate (R00515, EC 3.6.1.-). Catalysed by nucleoside triphosphate pyrophosphatase: maF.
  Cytosine <=> Cytidine. Cytidine + Orthophosphate <=> Cytosine + alpha-D-Ribose 1-phosphate (R02296, EC 2.4.2.2). Catalysed by pyrimidine-nucleoside phosphorylase: pyn.
  Cytidine => CMP. ATP + Cytidine <=> ADP + CMP (R00513, EC 2.7.1.48). Catalysed by uridine kinase: BCE_3045, udk.
  CMP => Cytidine. CMP + H2O <=> Cytidine + Orthophosphate (R00511, EC 3.1.3.5). Catalysed by 5'-nucleotidase: BCE_5113, BCE_4169; 5'-nucleotidase / UDP-sugar diphosphatase: BCE_3157.
  Cytidine => CMP. UTP + Cytidine <=> UDP + CMP (R00516). Catalysed by uridine kinase: BCE_3045, udk.
  CMP <=> CDP. ATP + CMP <=> ADP + CDP (R00512, EC 2.7.4.25). Catalysed by CMP/dCMP kinase: cmk (BCE_1623).
  dCMP => dUMP. dCMP + H2O <=> dUMP + Ammonia (R01663, EC 3.5.4.12). Catalysed by dCMP deaminase: comEB (BCE_4407).
  dCMP => Deoxycytidine. dCMP + H2O <=> Deoxycytidine + Orthophosphate (R01664, EC 3.1.3.5). Catalysed by 5'-nucleotidase: BCE_5113, BCE_4169; 5'-nucleotidase / UDP-sugar diphosphatase: BCE_3157.
  Deoxycytidine => dCMP. ATP + Deoxycytidine <=> ADP + dCMP (R01666, EC 2.7.1.74). Catalysed by deoxyadenosine/deoxycytidine kinase: BCE_0015.
  dCMP <=> dCDP. ATP + dCMP <=> ADP + dCDP (R01665, EC 2.7.4.25). Catalysed by CMP/dCMP kinase: cmk.
  2'-Deoxy-5-hydroxymethylcytidine-5'-diphosphate => 2'-Deoxy-5-hydroxymethylcytidine-5'-triphosphate. 2'-Deoxy-5-hydroxymethylcytidine-5'-diphosphate + ATP <=> 2'-Deoxy-5-hydroxymethylcytidine-5'-triphosphate + ADP (R00139, EC 2.7.4.6). Catalysed by nucleoside-diphosphate kinase: BCE_1642.
  Deoxycytidine => Deoxyuridine. Deoxycytidine + H2O <=> Deoxyuridine + Ammonia (R02485, EC 3.5.4.5). Catalysed by cytidine deaminase: cdd (BCE_1978), BCE_2885, BCE_3478, cdd (BCE_4381).
  Cytidine => CMP. GTP + Cytidine <=> GDP + CMP (R00517, EC 2.7.1.48). Catalysed by uridine kinase: BCE_3045, udk.
  Cytidine => CMP. dATP + Cytidine <=> dADP + CMP (R01548). Catalysed by uridine kinase: BCE_3045, udk.
  Cytidine => Uridine. Cytidine + H2O <=> Uridine + Ammonia (R01878, EC 3.5.4.5). Catalysed by cytidine deaminase: cdd, BCE_2885, BCE_3478.
  Cytidine => CMP. dGTP + Cytidine <=> dGDP + CMP (R02091). Catalysed by uridine kinase: BCE_3045, udk.
  Cytidine => CMP. dCTP + Cytidine <=> dCDP + CMP (R02371). Catalysed by uridine kinase: BCE_3045, udk.
  Cytidine => CMP. dUTP + Cytidine <=> dUDP + CMP (R02372). Catalysed by uridine kinase: BCE_3045, udk.
  CTP => dCTP. CTP + Formate <=> dCTP + CO2 + H2O (R11636, EC 1.1.98.6). Catalysed by ribonucleoside-triphosphate reductase (formate): BCE_3622.
  2',3'-Cyclic UMP => 3'-UMP. 2',3'-Cyclic UMP + H2O <=> 3'-UMP (R03538, EC 3.1.4.16). Catalysed by 2',3'-cyclic-nucleotide 2'-phosphodiesterase / 3'-nucleotidase: BCE_3724, cpdB (BCE_4194); 2',3'-cyclic-nucleotide 2'-phosphodiesterase: BCE_3812.
  3'-UMP => Uridine. 3'-UMP + H2O <=> Uridine + Orthophosphate (R01877, EC 3.1.3.6). Catalysed by 2',3'-cyclic-nucleotide 2'-phosphodiesterase / 3'-nucleotidase: BCE_3724, cpdB.
  2',3'-Cyclic CMP => 3'-CMP. 2',3'-Cyclic CMP + H2O <=> 3'-CMP (R03929, EC 3.1.4.16). Catalysed by 2',3'-cyclic-nucleotide 2'-phosphodiesterase / 3'-nucleotidase: BCE_3724, cpdB; 2',3'-cyclic-nucleotide 2'-phosphodiesterase: BCE_3812.
  3'-CMP => Cytidine. 3'-CMP + H2O <=> Cytidine + Orthophosphate (R02370, EC 3.1.3.6). Catalysed by 2',3'-cyclic-nucleotide 2'-phosphodiesterase / 3'-nucleotidase: BCE_3724, cpdB.

## Modules complete in this genome
  Pyrimidine ribonucleotide biosynthesis, UMP => UDP/UTP,CDP/CTP (M00052)
  Deoxyribonucleotide biosynthesis, ADP/GDP/CDP/UDP => dATP/dGTP/dCTP/dUTP (M00053)
